Gut microbiome atlas model msp_0362: Ubiquinone and other terpenoid-quinone biosynthesis
Organism: Clostridium saudiense (metagenomic species pangenome msp_0362)
6 reactions.
The model file names no subsystems; reactions are grouped by the subsystem or pathway that their identifiers have in BiGG, VMH, KEGG or MetaCyc, so a group may be only a fragment of its pathway.

1. L-Tyrosine:2-oxoglutarate aminotransferase, EC 2.6.1.1, 2.6.1.1, 2.6.1.9, 2.6.1.5, 2.6.1.57, 2.6.1.9
   2-Oxoglutarate + L-Tyrosine ⇌ L-Glutamate + p-hydroxyphenylpyruvate  (cytosol)

2. Octaprenyl-hydroxybenzoate decarboxylase, EC 4.1.1.-
   H+ + 3-Octaprenyl-4-hydroxybenzoate → CO2 + 2-Octaprenylphenol  (cytosol)

3. rxn03397, EC 2.1.1.-
   S-Adenosyl-L-methionine + 2-Octaprenyl-6-methoxy-1,4-benzoquinone → S-Adenosyl-homocysteine + H+ + 2-Octaprenyl-3-methyl-6-methoxy-1,4-benzoquinone  (cytosol)

4. rxn04674, EC 2.1.1.-
   S-Adenosyl-L-methionine + Demethylphylloquinone → S-Adenosyl-homocysteine + H+ + Vitamin K1  (cytosol)

5. s-adenosylmethione:2-demethylmenaquinol methyltransferase, EC 2.1.1.-
   S-Adenosyl-L-methionine + H+ + 2dmmq7 → S-Adenosyl-homocysteine + mql7  (cytosol)

6. rxn11642, EC 4.1.1.-
   CO2 + 2-Polyprenylphenol ⇌ H+ + 4-Hydroxy-3-polyprenylbenzoate  (cytosol)